One subsystem of EMBL GEMs Brevibacterium senegalense, a genome-scale metabolic model of Brevibacterium senegalense: 9 reactions and 12 genes.
The model file names no subsystems; reactions are grouped by the subsystem or pathway that their identifiers have in BiGG, VMH, KEGG or MetaCyc, so a group may be only a fragment of its pathway.

1. Alanyl aminopeptidase (cys-gly), EC 3.4.13.18
   Cys-Gly + H2O -> L-Cysteine + Glycine  (cytosol)
   Genes: WP_019157345.1 or WP_019157773.1 or WP_019159807.1

2. Cysteine Desulfhydrase, EC 4.4.1.8
   L-Cysteine + H2O -> Hydrogen sulfide + Ammonium + Pyruvate  (cytosol)
   Genes: WP_019159972.1

3. Cysteine synthase, EC 2.5.1.65
   O-Acetyl-L-serine + Hydrogen sulfide -> Acetate + L-Cysteine + H+  (cytosol)
   Genes: WP_019157687.1 or WP_019158975.1

4. Cysteine transaminase, EC 2.6.1.3
   2-Oxoglutarate + L-Cysteine <-> L-Glutamate + Mercaptopyruvate  (cytosol)
   Genes: WP_083882915.1

5. Sulfate adenyltransferase, EC 2.7.7.4
   ATP + GTP + H2O + Sulfate -> Adenosine 5'-phosphosulfate + GDP + Phosphate + Diphosphate  (cytosol)
   Genes: WP_019159400.1

6. Adenylyl-sulfate kinase, EC 2.7.1.25
   Adenosine 5'-phosphosulfate + ATP -> ADP + H+ + 3'-Phosphoadenylyl sulfate  (cytosol)
   Genes: WP_019159311.1

7. Phosphoadenylyl-sulfate reductase (thioredoxin), EC 1.8.4.8
   3'-Phosphoadenylyl sulfate + Reduced thioredoxin -> 2 H+ + Adenosine 3',5'-bisphosphate + Sulfite + Oxidized thioredoxin  (cytosol)
   Genes: WP_019158560.1 or WP_019160242.1

8. 3',5'-bisphosphate nucleotidase, EC 3.1.3.7
   H2O + Adenosine 3',5'-bisphosphate -> AMP + Phosphate  (cytosol)

9. Serine O-acetyltransferase, EC 2.3.1.30
   Acetyl-CoA + L-Serine <-> O-Acetyl-L-serine + CoA  (cytosol)
   Genes: WP_019158974.1

Genes: WP_019159311.1, WP_019157345.1, WP_019157773.1, WP_019159807.1, WP_019159972.1, WP_019157687.1, WP_019158975.1, WP_083882915.1, WP_019158560.1, WP_019160242.1, WP_019159400.1, WP_019158974.1

Subsystem: Cysteine Metabolism